# Metabolic pathways - Prevotella nigrescens (part 1 of 2)
KEGG pathway pni01100
Organism: Prevotella nigrescens (Prokaryotes > Bacteria > Bacteroidota > Prevotella)
Projected from a reference pathway through KEGG orthologs, so not all of it need apply to this organism.
Only part of this genome's gene assignments is listed here.
Class: Pathway map

Fatty acid biosynthesis, elongation (module M00083, complete in this genome)
(1) Acetyl-[acyl-carrier protein] + Malonyl-[acyl-carrier protein] <=> Acetoacetyl-[acp]. Acetyl-[acyl-carrier protein] + Malonyl-[acyl-carrier protein] <=> Acetoacetyl-[acp] + CO2 + Acyl-carrier protein (R04355, EC 2.3.1.179). Catalysed by 3-oxoacyl-[acyl-carrier-protein] synthase II: fabF (J5A59_04250).
(2) Acetoacetyl-[acp] <=> (3R)-3-Hydroxybutanoyl-[acyl-carrier protein]. (3R)-3-Hydroxybutanoyl-[acyl-carrier protein] + NADP+ <=> Acetoacetyl-[acp] + NADPH + H+ (R04533, EC 1.1.1.100). Catalysed by 3-oxoacyl-[acyl-carrier protein] reductase: fabG (J5A59_01200).
(3) (3R)-3-Hydroxybutanoyl-[acyl-carrier protein] <=> But-2-enoyl-[acyl-carrier protein]. Reaction R04428.
(4) But-2-enoyl-[acyl-carrier protein] <=> Butyryl-[acp]. Reaction R04429 or R04430.
(5) Butyryl-[acp] + Malonyl-[acyl-carrier protein] <=> 3-Oxohexanoyl-[acp]. Butyryl-[acp] + Malonyl-[acyl-carrier protein] <=> 3-Oxohexanoyl-[acp] + CO2 + Acyl-carrier protein (R04952, EC 2.3.1.179). Catalysed by 3-oxoacyl-[acyl-carrier-protein] synthase II: fabF.
(6) 3-Oxohexanoyl-[acp] <=> (3R)-3-Hydroxyhexanoyl-[acyl-carrier protein]. (3R)-3-Hydroxyhexanoyl-[acyl-carrier protein] + NADP+ <=> 3-Oxohexanoyl-[acp] + NADPH + H+ (R04953, EC 1.1.1.100). Catalysed by 3-oxoacyl-[acyl-carrier protein] reductase: fabG.
(7) (3R)-3-Hydroxyhexanoyl-[acyl-carrier protein] <=> trans-Hex-2-enoyl-[acp]. Reaction R04954.
(8) trans-Hex-2-enoyl-[acp] <=> Hexanoyl-[acp]. Reaction R04955 or R04956.
(9) Hexanoyl-[acp] + Malonyl-[acyl-carrier protein] <=> 3-Oxooctanoyl-[acp]. Hexanoyl-[acp] + Malonyl-[acyl-carrier protein] <=> 3-Oxooctanoyl-[acp] + CO2 + Acyl-carrier protein (R04957, EC 2.3.1.179). Catalysed by 3-oxoacyl-[acyl-carrier-protein] synthase II: fabF.
(10) 3-Oxooctanoyl-[acp] <=> (3R)-3-Hydroxyoctanoyl-[acyl-carrier protein]. (3R)-3-Hydroxyoctanoyl-[acyl-carrier protein] + NADP+ <=> 3-Oxooctanoyl-[acp] + NADPH + H+ (R04536, EC 1.1.1.100). Catalysed by 3-oxoacyl-[acyl-carrier protein] reductase: fabG.
(11) (3R)-3-Hydroxyoctanoyl-[acyl-carrier protein] <=> trans-Oct-2-enoyl-[acp]. Reaction R04537.
(12) trans-Oct-2-enoyl-[acp] <=> Octanoyl-[acp]. Reaction R04958 or R04959.
(13) Octanoyl-[acp] + Malonyl-[acyl-carrier protein] <=> 3-Oxodecanoyl-[acp]. Octanoyl-[acp] + Malonyl-[acyl-carrier protein] <=> 3-Oxodecanoyl-[acp] + CO2 + Acyl-carrier protein (R04960, EC 2.3.1.179). Catalysed by 3-oxoacyl-[acyl-carrier-protein] synthase II: fabF.
(14) 3-Oxodecanoyl-[acp] <=> (3R)-3-Hydroxydecanoyl-[acyl-carrier protein]. (3R)-3-Hydroxydecanoyl-[acyl-carrier protein] + NADP+ <=> 3-Oxodecanoyl-[acp] + NADPH (R04534, EC 1.1.1.100). Catalysed by 3-oxoacyl-[acyl-carrier protein] reductase: fabG.
(15) (3R)-3-Hydroxydecanoyl-[acyl-carrier protein] <=> trans-Dec-2-enoyl-[acp]. Reaction R04535.
(16) trans-Dec-2-enoyl-[acp] <=> Decanoyl-[acp]. Reaction R04961 or R04962.
(17) Decanoyl-[acp] + Malonyl-[acyl-carrier protein] <=> 3-Oxododecanoyl-[acp]. Decanoyl-[acp] + Malonyl-[acyl-carrier protein] <=> 3-Oxododecanoyl-[acp] + CO2 + Acyl-carrier protein (R04963, EC 2.3.1.179). Catalysed by 3-oxoacyl-[acyl-carrier-protein] synthase II: fabF.
(18) 3-Oxododecanoyl-[acp] <=> (3R)-3-Hydroxydodecanoyl-[acyl-carrier protein]. (3R)-3-Hydroxydodecanoyl-[acyl-carrier protein] + NADP+ <=> 3-Oxododecanoyl-[acp] + NADPH + H+ (R04964, EC 1.1.1.100). Catalysed by 3-oxoacyl-[acyl-carrier protein] reductase: fabG.
(19) (3R)-3-Hydroxydodecanoyl-[acyl-carrier protein] <=> trans-Dodec-2-enoyl-[acp]. Reaction R04965.
(20) trans-Dodec-2-enoyl-[acp] <=> Dodecanoyl-[acyl-carrier protein]. Reaction R04724 or R04725.
(21) Dodecanoyl-[acyl-carrier protein] + Malonyl-[acyl-carrier protein] <=> 3-Oxotetradecanoyl-[acp]. Dodecanoyl-[acyl-carrier protein] + Malonyl-[acyl-carrier protein] <=> 3-Oxotetradecanoyl-[acp] + CO2 + Acyl-carrier protein (R04726, EC 2.3.1.179). Catalysed by 3-oxoacyl-[acyl-carrier-protein] synthase II: fabF.
(22) 3-Oxotetradecanoyl-[acp] <=> (3R)-3-Hydroxytetradecanoyl-[acyl-carrier protein]. (3R)-3-Hydroxytetradecanoyl-[acyl-carrier protein] + NADP+ <=> 3-Oxotetradecanoyl-[acp] + NADPH + H+ (R04566, EC 1.1.1.100). Catalysed by 3-oxoacyl-[acyl-carrier protein] reductase: fabG.
(23) (3R)-3-Hydroxytetradecanoyl-[acyl-carrier protein] <=> trans-Tetradec-2-enoyl-[acp]. Reaction R04568.
(24) trans-Tetradec-2-enoyl-[acp] <=> Tetradecanoyl-[acp]. Reaction R04966 or R04967.
(25) Tetradecanoyl-[acp] + Malonyl-[acyl-carrier protein] <=> 3-Oxohexadecanoyl-[acp]. Tetradecanoyl-[acp] + Malonyl-[acyl-carrier protein] <=> 3-Oxohexadecanoyl-[acp] + CO2 + Acyl-carrier protein (R04968, EC 2.3.1.179). Catalysed by 3-oxoacyl-[acyl-carrier-protein] synthase II: fabF.
(26) 3-Oxohexadecanoyl-[acp] <=> (3R)-3-Hydroxypalmitoyl-[acyl-carrier protein]. (3R)-3-Hydroxypalmitoyl-[acyl-carrier protein] + NADP+ <=> 3-Oxohexadecanoyl-[acp] + NADPH + H+ (R04543, EC 1.1.1.100). Catalysed by 3-oxoacyl-[acyl-carrier protein] reductase: fabG.
(27) (3R)-3-Hydroxypalmitoyl-[acyl-carrier protein] <=> trans-Hexadec-2-enoyl-[acp]. Reaction R04544.
(28) trans-Hexadec-2-enoyl-[acp] <=> Hexadecanoyl-[acp]. Reaction R04969 or R04970.

Citrate cycle, second carbon oxidation, 2-oxoglutarate => oxaloacetate (module M00011, complete in this genome)
(1) 2-Oxoglutarate + Enzyme N6-(lipoyl)lysine => [Dihydrolipoyllysine-residue succinyltransferase] S-succinyldihydrolipoyllysine. Reaction R00621 then R03316 or R01700.
(2) [Dihydrolipoyllysine-residue succinyltransferase] S-succinyldihydrolipoyllysine => Succinyl-CoA + Enzyme N6-(dihydrolipoyl)lysine. Reaction R02570.
(3) Enzyme N6-(dihydrolipoyl)lysine <=> Enzyme N6-(lipoyl)lysine. Enzyme N6-(dihydrolipoyl)lysine + NAD+ <=> Enzyme N6-(lipoyl)lysine + NADH + H+ (R07618, EC 1.8.1.4). Catalysed by dihydrolipoyl dehydrogenase: lpdA (J5A59_08790).
* Alternative to steps 1-2: 2-Oxoglutarate <=> Succinyl-CoA. 2 Reduced ferredoxin + Succinyl-CoA + CO2 + 2 H+ <=> 2 Oxidized ferredoxin + 2-Oxoglutarate + CoA (R01197, EC 1.2.7.11, 1.2.7.3). Catalysed by 2-oxoglutarate/2-oxoacid ferredoxin oxidoreductase subunit alpha: J5A59_05010; 2-oxoglutarate/2-oxoacid ferredoxin oxidoreductase subunit beta: J5A59_05015, J5A59_10050.
(4) Succinyl-CoA <=> Succinate. ATP + Succinate + CoA <=> ADP + Orthophosphate + Succinyl-CoA (R00405, EC 6.2.1.5). Catalysed by succinyl-CoA synthetase alpha subunit: sucD (J5A59_05025); succinyl-CoA synthetase beta subunit: sucC (J5A59_05020).
(5) Succinate <=> Fumarate. Reaction R02164.
(6) Fumarate <=> (S)-Malate. (S)-Malate <=> Fumarate + H2O (R01082, EC 4.2.1.2). Catalysed by fumarate hydratase subunit alpha: J5A59_01380.
(7) (S)-Malate <=> Oxaloacetate. Reaction R00342 or R00361.

Glycine cleavage system (module M00621, complete in this genome)
(1) Glycine + Lipoylprotein <=> [Protein]-S8-aminomethyldihydrolipoyllysine + CO2 (R03425, EC 1.4.4.2). Catalysed by glycine cleavage system P protein (glycine dehydrogenase) subunit 1: gcvPA (J5A59_08800); glycine cleavage system P protein (glycine dehydrogenase) subunit 2: gcvPB (J5A59_08795).
(2) [Protein]-S8-aminomethyldihydrolipoyllysine + Tetrahydrofolate <=> Dihydrolipoylprotein + 5,10-Methylenetetrahydrofolate + Ammonia (R04125, EC 2.1.2.10). Catalysed by glycine cleavage system T protein (aminomethyltransferase): gcvT (J5A59_08810).
(3) Dihydrolipoylprotein <=> Lipoylprotein. Dihydrolipoylprotein + NAD+ <=> Lipoylprotein + NADH + H+ (R03815, EC 1.8.1.4). Catalysed by dihydrolipoyl dehydrogenase: lpdA.
(4) From the substrate of step 2: Glycine + Tetrahydrofolate <=> Ammonia + 5,10-Methylenetetrahydrofolate. Glycine + Tetrahydrofolate + NAD+ <=> 5,10-Methylenetetrahydrofolate + Ammonia + CO2 + NADH + H+ (R01221, EC 1.4.1.27). Catalysed by glycine cleavage system P protein (glycine dehydrogenase) subunit 1: gcvPA; glycine cleavage system P protein (glycine dehydrogenase) subunit 2: gcvPB; dihydrolipoyl dehydrogenase: lpdA; glycine cleavage system T protein (aminomethyltransferase): gcvT; glycine cleavage system H protein: gcvH (J5A59_08805).

Pyruvate oxidation, pyruvate => acetyl-CoA (module M00307, complete in this genome)
(1) Pyruvate + Thiamin diphosphate => 2-(alpha-Hydroxyethyl)thiamine diphosphate. Reaction R00014.
(2) 2-(alpha-Hydroxyethyl)thiamine diphosphate + Enzyme N6-(lipoyl)lysine => [Dihydrolipoyllysine-residue acetyltransferase] S-acetyldihydrolipoyllysine + Thiamin diphosphate. Reaction R03270.
(3) [Dihydrolipoyllysine-residue acetyltransferase] S-acetyldihydrolipoyllysine => Acetyl-CoA + Enzyme N6-(dihydrolipoyl)lysine. Reaction R02569.
* Alternative to steps 1-3: Pyruvate <=> Acetyl-CoA. Pyruvate + CoA + NAD+ <=> Acetyl-CoA + CO2 + NADH + H+ (R00209, EC 1.2.1.104). Catalysed by dihydrolipoyl dehydrogenase: lpdA. Alternatively: 2 Reduced ferredoxin + Acetyl-CoA + CO2 + 2 H+ <=> 2 Oxidized ferredoxin + Pyruvate + CoA (R01196, EC 1.2.7.1, 1.2.7.11). Catalysed by 2-oxoglutarate/2-oxoacid ferredoxin oxidoreductase subunit alpha: J5A59_05010; 2-oxoglutarate/2-oxoacid ferredoxin oxidoreductase subunit beta: J5A59_05015, J5A59_10050; pyruvate-ferredoxin/flavodoxin oxidoreductase: nifJ (J5A59_00855). Alternatively: Pyruvate + CoA + Oxidized flavodoxin <=> Acetyl-CoA + CO2 + Reduced flavodoxin (R10866, EC 1.2.8.1). Catalysed by pyruvate-ferredoxin/flavodoxin oxidoreductase: nifJ.
(4) Enzyme N6-(dihydrolipoyl)lysine <=> Enzyme N6-(lipoyl)lysine. Reaction R07618 (lpdA), as in step 3 of module M00011.

dTDP-L-Rha biosynthesis, Glc-1P => dTDP-L-Rha (module M00793, complete in this genome)
(1) D-Glucose 1-phosphate <=> dTDP-glucose. dTTP + D-Glucose 1-phosphate <=> Diphosphate + dTDP-glucose (R02328, EC 2.7.7.24). Catalysed by glucose-1-phosphate thymidylyltransferase: rfbA (J5A59_07180).
(2) dTDP-glucose <=> dTDP-4-oxo-6-deoxy-D-glucose. dTDP-glucose <=> dTDP-4-oxo-6-deoxy-D-glucose + H2O (R06513, EC 4.2.1.46). Catalysed by dTDP-glucose 4,6-dehydratase: rfbB (J5A59_09085).
(3) dTDP-4-oxo-6-deoxy-D-glucose <=> dTDP-4-dehydro-beta-L-rhamnose (R06514, EC 5.1.3.13). Catalysed by dTDP-4-dehydrorhamnose 3,5-epimerase: rfbC (J5A59_09485).
(4) dTDP-4-dehydro-beta-L-rhamnose <=> dTDP-L-rhamnose. dTDP-L-rhamnose + NADP+ <=> dTDP-4-dehydro-beta-L-rhamnose + NADPH + H+ (R02777, EC 1.1.1.133). Catalysed by dTDP-4-dehydrorhamnose reductase: rfbD (J5A59_08840).

Coenzyme A biosynthesis, pantothenate => CoA (module M00120, complete in this genome)
(1) Pantothenate <=> D-4'-Phosphopantothenate. ATP + Pantothenate <=> ADP + D-4'-Phosphopantothenate (R03018, EC 2.7.1.33). Catalysed by type II pantothenate kinase: coaW (J5A59_09570).
(2) D-4'-Phosphopantothenate <=> (R)-4'-Phosphopantothenoyl-L-cysteine. Reaction R04230 or R04231.
(3) (R)-4'-Phosphopantothenoyl-L-cysteine <=> Pantetheine 4'-phosphate. Reaction R03269.
(4) Pantetheine 4'-phosphate <=> Dephospho-CoA. ATP + Pantetheine 4'-phosphate <=> Diphosphate + Dephospho-CoA (R03035, EC 2.7.7.3). Catalysed by pantetheine-phosphate adenylyltransferase: coaD (J5A59_04480).
(5) Dephospho-CoA <=> CoA. ATP + Dephospho-CoA <=> ADP + CoA (R00130, EC 2.7.1.24). Catalysed by dephospho-CoA kinase: coaE (J5A59_11290).

CMP-KDO biosynthesis, ribulose-5P => CMP-KDO (module M00063, complete in this genome)
(1) D-Ribulose 5-phosphate <=> D-Arabinose 5-phosphate. Reaction R01530.
(2) D-Arabinose 5-phosphate <=> 3-Deoxy-D-manno-octulosonate 8-phosphate. 3-Deoxy-D-manno-octulosonate 8-phosphate + Orthophosphate <=> Phosphoenolpyruvate + D-Arabinose 5-phosphate + H2O (R03254, EC 2.5.1.55). Catalysed by 2-dehydro-3-deoxyphosphooctonate aldolase (KDO 8-P synthase): kdsA (J5A59_09295).
(3) 3-Deoxy-D-manno-octulosonate 8-phosphate <=> 3-Deoxy-D-manno-octulosonate. Reaction R03350.
(4) 3-Deoxy-D-manno-octulosonate <=> CMP-3-deoxy-D-manno-octulosonate. CTP + 3-Deoxy-D-manno-octulosonate <=> Diphosphate + CMP-3-deoxy-D-manno-octulosonate (R03351, EC 2.7.7.38). Catalysed by 3-deoxy-manno-octulosonate cytidylyltransferase (CMP-KDO synthetase): kdsB (J5A59_00980).

Riboflavin biosynthesis, plants and bacteria, GTP => riboflavin/FMN/FAD (module M00125, partly present)
(1) GTP <=> 2,5-Diamino-6-(5-phospho-D-ribosylamino)pyrimidin-4(3H)-one. GTP + 4 H2O <=> Formate + 2,5-Diamino-6-(5-phospho-D-ribosylamino)pyrimidin-4(3H)-one + 2 Orthophosphate (R00425, EC 3.5.4.25). Catalysed by GTP cyclohydrolase II: ribA (J5A59_05270); 3,4-dihydroxy 2-butanone 4-phosphate synthase / GTP cyclohydrolase II: ribA (J5A59_05270), J5A59_06775.
(2) 2,5-Diamino-6-(5-phospho-D-ribosylamino)pyrimidin-4(3H)-one <=> 5-Amino-6-(5'-phosphoribosylamino)uracil. 2,5-Diamino-6-(5-phospho-D-ribosylamino)pyrimidin-4(3H)-one + H2O <=> 5-Amino-6-(5'-phosphoribosylamino)uracil + Ammonia (R03459, EC 3.5.4.26). Catalysed by diaminohydroxyphosphoribosylaminopyrimidine deaminase / 5-amino-6-(5-phosphoribosylamino)uracil reductase: ribD (J5A59_03160).
(3) 5-Amino-6-(5'-phosphoribosylamino)uracil <=> 5-Amino-6-(5'-phospho-D-ribitylamino)uracil. 5-Amino-6-(5'-phospho-D-ribitylamino)uracil + NADP+ <=> 5-Amino-6-(5'-phosphoribosylamino)uracil + NADPH + H+ (R03458, EC 1.1.1.193). Catalysed by diaminohydroxyphosphoribosylaminopyrimidine deaminase / 5-amino-6-(5-phosphoribosylamino)uracil reductase: ribD.
(4) 5-Amino-6-(5'-phospho-D-ribitylamino)uracil <=> 5-Amino-6-(1-D-ribitylamino)uracil. Reaction R07280.
(5) New starting compound: D-Ribulose 5-phosphate <=> L-3,4-Dihydroxybutan-2-one 4-phosphate. D-Ribulose 5-phosphate <=> L-3,4-Dihydroxybutan-2-one 4-phosphate + Formate (R07281, EC 4.1.99.12). Catalysed by 3,4-dihydroxy 2-butanone 4-phosphate synthase / GTP cyclohydrolase II: ribA, J5A59_06775.
(6) 5-Amino-6-(1-D-ribitylamino)uracil + L-3,4-Dihydroxybutan-2-one 4-phosphate <=> 6,7-Dimethyl-8-(D-ribityl)lumazine. 5-Amino-6-(1-D-ribitylamino)uracil + L-3,4-Dihydroxybutan-2-one 4-phosphate <=> 6,7-Dimethyl-8-(D-ribityl)lumazine + 2 H2O + Orthophosphate (R04457, EC 2.5.1.78). Catalysed by 6,7-dimethyl-8-ribityllumazine synthase: J5A59_01460.
(7) 6,7-Dimethyl-8-(D-ribityl)lumazine <=> Riboflavin. 2 6,7-Dimethyl-8-(D-ribityl)lumazine <=> Riboflavin + 5-Amino-6-(1-D-ribitylamino)uracil (R00066, EC 2.5.1.9). Catalysed by riboflavin synthase: J5A59_08785.
(8) Riboflavin <=> FMN. ATP + Riboflavin <=> ADP + FMN (R00549, EC 2.7.1.26). Catalysed by riboflavin kinase / FMN adenylyltransferase: J5A59_05410.
(9) FMN <=> FAD. ATP + FMN <=> Diphosphate + FAD (R00161, EC 2.7.7.2). Catalysed by riboflavin kinase / FMN adenylyltransferase: J5A59_05410.

C5 isoprenoid biosynthesis, non-mevalonate pathway (module M00096, partly present)
(1) D-Glyceraldehyde 3-phosphate + Pyruvate <=> 1-Deoxy-D-xylulose 5-phosphate. Pyruvate + D-Glyceraldehyde 3-phosphate <=> 1-Deoxy-D-xylulose 5-phosphate + CO2 (R05636, EC 2.2.1.7). Catalysed by 1-deoxy-D-xylulose-5-phosphate synthase: J5A59_04535.
(2) 1-Deoxy-D-xylulose 5-phosphate <=> 2-C-Methyl-D-erythritol 4-phosphate. 2-C-Methyl-D-erythritol 4-phosphate + NADP+ <=> 1-Deoxy-D-xylulose 5-phosphate + NADPH + H+ (R05688, EC 1.1.1.267). Catalysed by 1-deoxy-D-xylulose-5-phosphate reductoisomerase: J5A59_06135.
(3) 2-C-Methyl-D-erythritol 4-phosphate <=> 4-(Cytidine 5'-diphospho)-2-C-methyl-D-erythritol. 2-C-Methyl-D-erythritol 4-phosphate + CTP <=> 4-(Cytidine 5'-diphospho)-2-C-methyl-D-erythritol + Diphosphate (R05633, EC 2.7.7.60). Catalysed by 2-C-methyl-D-erythritol 4-phosphate cytidylyltransferase: J5A59_05605, J5A59_06120.
(4) 4-(Cytidine 5'-diphospho)-2-C-methyl-D-erythritol <=> 2-Phospho-4-(cytidine 5'-diphospho)-2-C-methyl-D-erythritol. 4-(Cytidine 5'-diphospho)-2-C-methyl-D-erythritol + ATP <=> 2-Phospho-4-(cytidine 5'-diphospho)-2-C-methyl-D-erythritol + ADP (R05634, EC 2.7.1.148). Catalysed by 4-diphosphocytidyl-2-C-methyl-D-erythritol kinase: J5A59_01090.
(5) 2-Phospho-4-(cytidine 5'-diphospho)-2-C-methyl-D-erythritol <=> 2-C-Methyl-D-erythritol 2,4-cyclodiphosphate. 2-Phospho-4-(cytidine 5'-diphospho)-2-C-methyl-D-erythritol <=> 2-C-Methyl-D-erythritol 2,4-cyclodiphosphate + CMP (R05637, EC 4.6.1.12). Catalysed by 2-C-methyl-D-erythritol 2,4-cyclodiphosphate synthase: J5A59_06080.
(6) 2-C-Methyl-D-erythritol 2,4-cyclodiphosphate <=> 1-Hydroxy-2-methyl-2-butenyl 4-diphosphate. 2-C-Methyl-D-erythritol 2,4-cyclodiphosphate + 2 Reduced ferredoxin <=> 1-Hydroxy-2-methyl-2-butenyl 4-diphosphate + H2O + 2 Oxidized ferredoxin (R08689, EC 1.17.7.1). Catalysed by (E)-4-hydroxy-3-methylbut-2-enyl-diphosphate synthase: J5A59_04100. Alternatively: 1-Hydroxy-2-methyl-2-butenyl 4-diphosphate + H2O + Oxidized flavodoxin <=> 2-C-Methyl-D-erythritol 2,4-cyclodiphosphate + Reduced flavodoxin (R10859, EC 1.17.7.3). Catalysed by (E)-4-hydroxy-3-methylbut-2-enyl-diphosphate synthase: J5A59_04100.
(7) 1-Hydroxy-2-methyl-2-butenyl 4-diphosphate <=> Isopentenyl diphosphate. 1-Hydroxy-2-methyl-2-butenyl 4-diphosphate + 2 Reduced ferredoxin + 2 H+ <=> Isopentenyl diphosphate + 2 Oxidized ferredoxin + H2O (R05884, EC 1.17.7.4). Catalysed by 4-hydroxy-3-methylbut-2-en-1-yl diphosphate reductase: J5A59_09810.
(8) Isopentenyl diphosphate <=> Dimethylallyl diphosphate. Reaction R01123.

Glycolysis (Embden-Meyerhof pathway), glucose => pyruvate (module M00001, partly present)
(1) alpha-D-Glucose <=> alpha-D-Glucose 6-phosphate. ATP + alpha-D-Glucose <=> ADP + alpha-D-Glucose 6-phosphate (R01786, EC 2.7.1.2). Catalysed by glucokinase: J5A59_08825.
(2) alpha-D-Glucose 6-phosphate <=> D-Fructose 6-phosphate (R13199, EC 5.3.1.9). Catalysed by glucose-6-phosphate isomerase: J5A59_11435.
(3) D-Fructose 6-phosphate <=> D-Fructose 1,6-bisphosphate. ATP + D-Fructose 6-phosphate <=> ADP + D-Fructose 1,6-bisphosphate (R00756, EC 2.7.1.11). Catalysed by 6-phosphofructokinase 1: pfkA (J5A59_09390).
(4) D-Fructose 1,6-bisphosphate <=> Glycerone phosphate + D-Glyceraldehyde 3-phosphate (R01068, EC 4.1.2.13). Catalysed by fructose-bisphosphate aldolase, class II: J5A59_11660.
(5) Glycerone phosphate <=> D-Glyceraldehyde 3-phosphate. Reaction R01015.
(6) D-Glyceraldehyde 3-phosphate <=> 3-Phospho-D-glyceroyl phosphate. D-Glyceraldehyde 3-phosphate + Orthophosphate + NAD+ <=> 3-Phospho-D-glyceroyl phosphate + NADH + H+ (R01061, EC 1.2.1.12). Catalysed by glyceraldehyde 3-phosphate dehydrogenase (phosphorylating): gap (J5A59_10915).
(7) 3-Phospho-D-glyceroyl phosphate <=> 3-Phospho-D-glycerate. Reaction R01512.
(8) 3-Phospho-D-glycerate <=> 2-Phospho-D-glycerate. Reaction R01518.
(9) 2-Phospho-D-glycerate <=> Phosphoenolpyruvate. 2-Phospho-D-glycerate <=> Phosphoenolpyruvate + H2O (R00658, EC 4.2.1.11). Catalysed by enolase 1/2/3: eno (J5A59_08345).
(10) Phosphoenolpyruvate <=> Pyruvate. ATP + Pyruvate <=> ADP + Phosphoenolpyruvate (R00200, EC 2.7.1.40). Catalysed by pyruvate kinase: pyk (J5A59_10020).

PreQ1 biosynthesis, GTP => 7-Aminomethyl-7-deazaguanine (module M00988, partly present)
(1) GTP <=> Formamidopyrimidine nucleoside triphosphate. GTP + H2O <=> Formamidopyrimidine nucleoside triphosphate (R00428, EC 3.5.4.16). Catalysed by GTP cyclohydrolase IA: folE (J5A59_11020).
(2) Formamidopyrimidine nucleoside triphosphate <=> 2,5-Diaminopyrimidine nucleoside triphosphate. Formamidopyrimidine nucleoside triphosphate + H2O <=> 2,5-Diaminopyrimidine nucleoside triphosphate + Formate (R05046, EC 3.5.4.16). Catalysed by GTP cyclohydrolase IA: folE.
(3) 2,5-Diaminopyrimidine nucleoside triphosphate <=> 2,5-Diamino-6-(5'-triphosphoryl-3',4'-trihydroxy-2'-oxopentyl)-amino-4-oxopyrimidine (R05048, EC 3.5.4.16). Catalysed by GTP cyclohydrolase IA: folE.
(4) 2,5-Diamino-6-(5'-triphosphoryl-3',4'-trihydroxy-2'-oxopentyl)-amino-4-oxopyrimidine <=> 7,8-Dihydroneopterin 3'-triphosphate. 7,8-Dihydroneopterin 3'-triphosphate + H2O <=> 2,5-Diamino-6-(5'-triphosphoryl-3',4'-trihydroxy-2'-oxopentyl)-amino-4-oxopyrimidine (R04639, EC 3.5.4.16). Catalysed by GTP cyclohydrolase IA: folE.
(5) 7,8-Dihydroneopterin 3'-triphosphate <=> 6-Carboxy-5,6,7,8-tetrahydropterin. Reaction R09959.
(6) 6-Carboxy-5,6,7,8-tetrahydropterin <=> 7-Carboxy-7-carbaguanine. Reaction R10002.
(7) 7-Carboxy-7-carbaguanine <=> 7-Cyano-7-carbaguanine. 2 ATP + Ammonia + 7-Carboxy-7-carbaguanine <=> 2 AMP + 2 Diphosphate + 7-Cyano-7-carbaguanine (R09978, EC 6.3.4.20). Catalysed by 7-cyano-7-deazaguanine synthase: queC (J5A59_11545).
(8) 7-Cyano-7-carbaguanine <=> 7-Aminomethyl-7-carbaguanine. 7-Aminomethyl-7-carbaguanine + 2 NADP+ <=> 7-Cyano-7-carbaguanine + 2 NADPH + 2 H+ (R07605, EC 1.7.1.13). Catalysed by 7-cyano-7-deazaguanine reductase: queF (J5A59_11225).

Guanine ribonucleotide biosynthesis, IMP => GDP,GTP (module M00050, partly present)
(1) IMP <=> Xanthosine 5'-phosphate. IMP + NAD+ + H2O <=> Xanthosine 5'-phosphate + NADH + H+ (R01130, EC 1.1.1.205). Catalysed by IMP dehydrogenase: guaB (J5A59_06455).
(2) Xanthosine 5'-phosphate <=> GMP. ATP + Xanthosine 5'-phosphate + Ammonia <=> AMP + Diphosphate + GMP (R01230, EC 6.3.5.2). Catalysed by GMP synthase (glutamine-hydrolysing): guaA (J5A59_10905). Alternatively: ATP + Xanthosine 5'-phosphate + L-Glutamine + H2O <=> AMP + Diphosphate + GMP + L-Glutamate (R01231, EC 6.3.5.2). Catalysed by GMP synthase (glutamine-hydrolysing): guaA.
(3) GMP <=> GDP. ATP + GMP <=> ADP + GDP (R00332, EC 2.7.4.8). Catalysed by guanylate kinase: gmk (J5A59_05635).
(4) GDP <=> GTP. Reaction R00330.

NAD biosynthesis, aspartate => quinolinate => NAD (module M00115, partly present)
(1) L-Aspartate <=> Iminoaspartate. L-Aspartate + Oxygen <=> Iminoaspartate + Hydrogen peroxide (R00481, EC 1.4.3.16). Catalysed by L-aspartate oxidase: nadB (J5A59_09835).
(2) Iminoaspartate <=> Quinolinate. Quinolinate + 2 H2O + Orthophosphate <=> Iminoaspartate + Glycerone phosphate (R04292, EC 2.5.1.72). Catalysed by quinolinate synthase: nadA (J5A59_09830).
(3) Quinolinate <=> Nicotinate D-ribonucleotide. Nicotinate D-ribonucleotide + Diphosphate + CO2 <=> Quinolinate + 5-Phospho-alpha-D-ribose 1-diphosphate (R03348, EC 2.4.2.19). Catalysed by nicotinate-nucleotide pyrophosphorylase (carboxylating): nadC (J5A59_09825).
(4) Nicotinate D-ribonucleotide <=> Deamino-NAD+. Reaction R03005.
(5) Deamino-NAD+ <=> NAD+. ATP + Deamino-NAD+ + L-Glutamine + H2O <=> AMP + Diphosphate + NAD+ + L-Glutamate (R00257, EC 6.3.5.1). Catalysed by NAD+ synthase (glutamine-hydrolysing): J5A59_01745.

Adenine ribonucleotide degradation, AMP => Urate (module M00958, partly present)
(1) AMP <=> IMP. Reaction R00181.
(2) IMP <=> Inosine. IMP + H2O <=> Inosine + Orthophosphate (R01126, EC 3.1.3.5). Catalysed by 5'/3'-nucleotidase: surE (J5A59_06420).
(3) From the substrate of step 1: AMP <=> Adenosine. AMP + H2O <=> Adenosine + Orthophosphate (R00183, EC 3.1.3.5). Catalysed by 5'/3'-nucleotidase: surE.
(4) Adenosine <=> Inosine. Adenosine + H2O <=> Inosine + Ammonia (R01560, EC 3.5.4.4). Catalysed by purine-nucleoside/S-methyl-5'-thioadenosine phosphorylase / adenosine deaminase: pgeF (J5A59_11475).
(5) Inosine <=> Hypoxanthine. Inosine + Orthophosphate <=> Hypoxanthine + alpha-D-Ribose 1-phosphate (R01863, EC 2.4.2.1). Catalysed by purine-nucleoside/S-methyl-5'-thioadenosine phosphorylase / adenosine deaminase: pgeF.
(6) Hypoxanthine <=> Xanthine. Reaction R01768 or R01769.
(7) Xanthine <=> Urate. Reaction R02103 or R02107.

UDP-MurNAc biosynthesis, Fru-6P => UDP-MurNAc (module M00995, partly present)
(1) D-Fructose 6-phosphate <=> D-Glucosamine 6-phosphate. L-Glutamine + D-Fructose 6-phosphate <=> L-Glutamate + D-Glucosamine 6-phosphate (R00768, EC 2.6.1.16). Catalysed by glutamine---fructose-6-phosphate transaminase (isomerizing): glmS (J5A59_07360).
(2) D-Glucosamine 6-phosphate <=> alpha-D-Glucosamine 1-phosphate. Reaction R02060.
(3) alpha-D-Glucosamine 1-phosphate <=> N-Acetyl-alpha-D-glucosamine 1-phosphate. Reaction R05332.
(4) N-Acetyl-alpha-D-glucosamine 1-phosphate <=> UDP-N-acetyl-alpha-D-glucosamine. Reaction R00416.
(5) UDP-N-acetyl-alpha-D-glucosamine <=> UDP-N-acetyl-3-(1-carboxyvinyl)-D-glucosamine. Phosphoenolpyruvate + UDP-N-acetyl-alpha-D-glucosamine <=> UDP-N-acetyl-3-(1-carboxyvinyl)-D-glucosamine + Orthophosphate (R00660, EC 2.5.1.7). Catalysed by UDP-N-acetylglucosamine 1-carboxyvinyltransferase: murA (J5A59_06145).
(6) UDP-N-acetyl-3-(1-carboxyvinyl)-D-glucosamine <=> UDP-N-acetylmuramate. UDP-N-acetylmuramate + NAD+ <=> UDP-N-acetyl-3-(1-carboxyvinyl)-D-glucosamine + NADH + H+ (R03191, EC 1.3.1.98). Catalysed by UDP-N-acetylmuramate dehydrogenase: murB (J5A59_01185). Alternatively: UDP-N-acetylmuramate + NADP+ <=> UDP-N-acetyl-3-(1-carboxyvinyl)-D-glucosamine + NADPH + H+ (R03192, EC 1.3.1.98). Catalysed by UDP-N-acetylmuramate dehydrogenase: murB.

C10-C20 isoprenoid biosynthesis, bacteria (module M00364, partly present)
(1) Dimethylallyl diphosphate + Isopentenyl diphosphate <=> Geranyl diphosphate. Dimethylallyl diphosphate + Isopentenyl diphosphate <=> Diphosphate + Geranyl diphosphate (R01658, EC 2.5.1.1). Catalysed by geranylgeranyl diphosphate synthase, type II: J5A59_08265.
(2) Geranyl diphosphate + Isopentenyl diphosphate <=> trans,trans-Farnesyl diphosphate. Geranyl diphosphate + Isopentenyl diphosphate <=> Diphosphate + trans,trans-Farnesyl diphosphate (R02003, EC 2.5.1.10). Catalysed by geranylgeranyl diphosphate synthase, type II: J5A59_08265.
(3) trans,trans-Farnesyl diphosphate + Isopentenyl diphosphate <=> Geranylgeranyl diphosphate. trans,trans-Farnesyl diphosphate + Isopentenyl diphosphate <=> Diphosphate + Geranylgeranyl diphosphate (R02061, EC 2.5.1.29). Catalysed by geranylgeranyl diphosphate synthase, type II: J5A59_08265.

Serine biosynthesis, glycerate-3P => serine (module M00020, partly present)
(1) 3-Phospho-D-glycerate <=> 3-Phosphonooxypyruvate. Reaction R01513.
(2) 3-Phosphonooxypyruvate <=> O-Phospho-L-serine. O-Phospho-L-serine + 2-Oxoglutarate <=> 3-Phosphonooxypyruvate + L-Glutamate (R04173, EC 2.6.1.52). Catalysed by phosphoserine aminotransferase: serC (J5A59_10945).
(3) O-Phospho-L-serine <=> L-Serine. O-Phospho-L-serine + H2O <=> L-Serine + Orthophosphate (R00582, EC 3.1.3.3). Catalysed by phosphoserine phosphatase: serB (J5A59_09475).

Methionine degradation (module M00035, partly present)
(1) L-Methionine <=> S-Adenosyl-L-methionine. Orthophosphate + Diphosphate + S-Adenosyl-L-methionine <=> ATP + L-Methionine + H2O (R00177, EC 2.5.1.6). Catalysed by S-adenosylmethionine synthetase: metK (J5A59_03140).
(2) S-Adenosyl-L-methionine <=> S-Adenosyl-L-homocysteine. S-Adenosyl-L-methionine + DNA cytosine <=> S-Adenosyl-L-homocysteine + 5-Methylcytosine in DNA (R04858, EC 2.1.1.37). Catalysed by DNA (cytosine-5)-methyltransferase 1: J5A59_03035.
(3) S-Adenosyl-L-homocysteine <=> L-Homocysteine. Reaction R00192.
(4) L-Serine + L-Homocysteine <=> L-Cystathionine. Reaction R01290.

Guanine ribonucleotide degradation, GMP => Urate (module M00959, partly present)
(1) GMP <=> Guanosine. GMP + H2O <=> Guanosine + Orthophosphate (R01227, EC 3.1.3.5). Catalysed by 5'/3'-nucleotidase: surE.
(2) Guanosine <=> Guanine. Guanosine + Orthophosphate <=> Guanine + alpha-D-Ribose 1-phosphate (R02147, EC 2.4.2.1). Catalysed by purine-nucleoside/S-methyl-5'-thioadenosine phosphorylase / adenosine deaminase: pgeF.
(3) Guanine <=> Xanthine. Reaction R01676.
(4) Xanthine <=> Urate. Reaction R02103 or R02107.

Further reactions
* Malonyl-CoA + Acyl-carrier protein <=> Malonyl-[acyl-carrier protein]. Malonyl-CoA + Acyl-carrier protein <=> CoA + Malonyl-[acyl-carrier protein] (R01626, EC 2.3.1.39). Catalysed by [acyl-carrier-protein] S-malonyltransferase: fabD (J5A59_10475).
* 2-Oxoglutarate <=> L-Glutamate. L-Glutamate + NADP+ + H2O <=> 2-Oxoglutarate + Ammonia + NADPH + H+ (R00248, EC 1.4.1.4). Catalysed by glutamate dehydrogenase (NADP+): gdhA (J5A59_11565).
* D-Erythrose 4-phosphate + Glycerone phosphate <=> Sedoheptulose 1,7-bisphosphate. Sedoheptulose 1,7-bisphosphate <=> Glycerone phosphate + D-Erythrose 4-phosphate (R01829, EC 4.1.2.13). Catalysed by fructose-bisphosphate aldolase, class II: J5A59_11660.
* 7,8-Dihydroneopterin <=> 6-(Hydroxymethyl)-7,8-dihydropterin. 7,8-Dihydroneopterin <=> Glycolaldehyde + 6-(Hydroxymethyl)-7,8-dihydropterin (R03504, EC 4.1.2.25). Catalysed by 7,8-dihydroneopterin aldolase/epimerase/oxygenase: folB (J5A59_10535).
* 6-(Hydroxymethyl)-7,8-dihydropterin <=> 6-Hydroxymethyl-7,8-dihydropterin diphosphate. ATP + 6-(Hydroxymethyl)-7,8-dihydropterin <=> AMP + 6-Hydroxymethyl-7,8-dihydropterin diphosphate (R03503, EC 2.7.6.3). Catalysed by 2-amino-4-hydroxy-6-hydroxymethyldihydropteridine diphosphokinase: J5A59_08740.
* 6-(Hydroxymethyl)-7,8-dihydropterin <=> Dihydropteroate. 6-(Hydroxymethyl)-7,8-dihydropterin + 4-Aminobenzoate <=> Dihydropteroate + H2O (R03066, EC 2.5.1.15). Catalysed by dihydropteroate synthase: folP (J5A59_03930).
* 6-Hydroxymethyl-7,8-dihydropterin diphosphate <=> Dihydropteroate. 6-Hydroxymethyl-7,8-dihydropterin diphosphate + 4-Aminobenzoate <=> Diphosphate + Dihydropteroate (R03067, EC 2.5.1.15). Catalysed by dihydropteroate synthase: folP.
* 5'-Methylthioadenosine <=> 5-Methylthio-D-ribose. 5'-Methylthioadenosine + H2O <=> Adenine + 5-Methylthio-D-ribose (R01401, EC 3.2.2.9). Catalysed by adenosylhomocysteine nucleosidase: J5A59_10590.
* 5'-Methylthioadenosine <=> S-Methyl-5-thio-D-ribose 1-phosphate. 5'-Methylthioadenosine + Orthophosphate <=> Adenine + S-Methyl-5-thio-D-ribose 1-phosphate (R01402, EC 2.4.2.28). Catalysed by purine-nucleoside/S-methyl-5'-thioadenosine phosphorylase / adenosine deaminase: pgeF.
* 5-Phosphoribosylamine <=> 5'-Phosphoribosylglycinamide. ATP + 5-Phosphoribosylamine + Glycine <=> ADP + Orthophosphate + 5'-Phosphoribosylglycinamide (R04144, EC 6.3.4.13). Catalysed by phosphoribosylamine---glycine ligase: purD (J5A59_02525).
* 5'-Phosphoribosylglycinamide <=> 5'-Phosphoribosyl-N-formylglycinamide. 10-Formyltetrahydrofolate + 5'-Phosphoribosylglycinamide <=> Tetrahydrofolate + 5'-Phosphoribosyl-N-formylglycinamide (R04325, EC 2.1.2.2). Catalysed by phosphoribosylglycinamide formyltransferase 1: purN (J5A59_11325).
* 5'-Phosphoribosyl-N-formylglycinamide <=> 2-(Formamido)-N1-(5'-phosphoribosyl)acetamidine. ATP + 5'-Phosphoribosyl-N-formylglycinamide + L-Glutamine + H2O <=> ADP + Orthophosphate + 2-(Formamido)-N1-(5'-phosphoribosyl)acetamidine + L-Glutamate (R04463, EC 6.3.5.3). Catalysed by phosphoribosylformylglycinamidine synthase: purL (J5A59_05695).
* 5-Carboxyamino-1-(5-phospho-D-ribosyl)imidazole <=> 1-(5-Phospho-D-ribosyl)-5-amino-4-imidazolecarboxylate (R07405, EC 5.4.99.18). Catalysed by 5-(carboxyamino)imidazole ribonucleotide mutase: purE (J5A59_04095).
* 1-(5'-Phosphoribosyl)-5-amino-4-(N-succinocarboxamide)-imidazole <=> 1-(5'-Phosphoribosyl)-5-amino-4-imidazolecarboxamide. 1-(5'-Phosphoribosyl)-5-amino-4-(N-succinocarboxamide)-imidazole <=> Fumarate + 1-(5'-Phosphoribosyl)-5-amino-4-imidazolecarboxamide (R04559, EC 4.3.2.2). Catalysed by adenylosuccinate lyase: purB (J5A59_11605).
* Chorismate <=> Isochorismate (R01717, EC 5.4.4.2). Catalysed by isochorismate synthase: J5A59_11400.
* Isochorismate <=> 2-Succinyl-5-enolpyruvyl-6-hydroxy-3-cyclohexene-1-carboxylate. Isochorismate + 2-Oxoglutarate <=> 2-Succinyl-5-enolpyruvyl-6-hydroxy-3-cyclohexene-1-carboxylate + CO2 (R08165, EC 2.2.1.9). Catalysed by 2-succinyl-5-enolpyruvyl-6-hydroxy-3-cyclohexene-1-carboxylate synthase: menD (J5A59_11395).
* 2-Succinylbenzoyl-CoA <=> 1,4-Dihydroxy-2-naphthoyl-CoA. 2-Succinylbenzoyl-CoA <=> 1,4-Dihydroxy-2-naphthoyl-CoA + H2O (R07263, EC 4.1.3.36). Catalysed by naphthoate synthase: menB (J5A59_11390).
* Hydroxypyruvate <=> D-Glycerate. D-Glycerate + NAD+ <=> Hydroxypyruvate + NADH + H+ (R01388, EC 1.1.1.29). Catalysed by glycerate dehydrogenase: J5A59_09740.
* UDP-N-acetyl-alpha-D-glucosamine <=> UDP-3-O-(3-hydroxytetradecanoyl)-N-acetylglucosamine. (3R)-3-Hydroxytetradecanoyl-[acyl-carrier protein] + UDP-N-acetyl-alpha-D-glucosamine <=> Acyl-carrier protein + UDP-3-O-(3-hydroxytetradecanoyl)-N-acetylglucosamine (R04567, EC 2.3.1.129). Catalysed by UDP-N-acetylglucosamine acyltransferase: lpxA (J5A59_07945).
